One subsystem of Pseudomonas putida KT2440 merged with RP_model_1_4 (brsynth/rptools), a genome-scale metabolic model of Pseudomonas putida KT2440: 8 reactions and 9 genes.

1. R29CE564, EC 1.1.1.299, 1.1.1.37
   H(+) + NADH + oxaloacetate ⇌ NAD(+) + (S)-malate  (cytoplasm)
   Genes: MDH_PSEPK

2. R43732CB3_1, EC 2.3.1.9
   CoA + acetoacetyl-CoA → 2 acetyl-CoA  (cytoplasm)
   Genes: FADA_PSEPK or Q88KS4_PSEPK

3. R43732CB3_2, EC 2.3.1.9
   CoA + acetoacetyl-CoA ⇌ 2 acetyl-CoA  (cytoplasm)
   Genes: Q88L84_PSEPK

4. R59C3623B, EC 2.3.3.9
   H2O + acetyl-CoA + glyoxylate → H(+) + CoA + (S)-malate  (cytoplasm)
   Genes: MASZ_PSEPK

5. RFA5C4F15, EC 2.3.3.1, 2.3.3.16, 2.3.3.3
   H2O + acetyl-CoA + oxaloacetate → H(+) + CoA + citrate  (cytoplasm)
   Genes: Q88FA4_PSEPK

6. RCB2584A5, EC 4.2.1.3
   citrate ⇌ H2O + cis-aconitate  (cytoplasm)
   Genes: Q88KF1_PSEPK or Q88L24_PSEPK

7. R79C39036, EC 4.2.1.3
   H2O + cis-aconitate ⇌ isocitrate  (cytoplasm)
   Genes: Q88KF1_PSEPK or Q88L24_PSEPK

8. RC196FD81, EC 4.1.3.1
   isocitrate → succinate + glyoxylate  (cytoplasm)
   Genes: Q88FI0_PSEPK

Genes: MDH_PSEPK, FADA_PSEPK, Q88KS4_PSEPK, Q88L84_PSEPK, MASZ_PSEPK, Q88KF1_PSEPK, Q88L24_PSEPK, Q88FI0_PSEPK, Q88FA4_PSEPK

Subsystem: seed:Glyoxylate bypass/AcetylCoA and Glyoxylate to Oxaloacetate